One subsystem of Phenylobacterium-zucineum (paromita98/RECONSTRUCTION-OF-GENOME-SCALE-METABOLIC-MODEL), a genome-scale metabolic model of Phenylobacterium zucineum: 17 reactions.

1. Acyl-CoA:2-acyl-sn-glycerol-3-phosphate O-acyltransferase, EC 2.3.1.51
   Acyl-CoA + 2-Acyl-sn-glycerol 3-phosphate => H+ + CoA + 1,2-diacyl-sn-glycerol 3-phosphate  (cytosol)

2. 1-tetradecanoyl-sn-glycerol 3-phosphate O-acyltransferase (n-C12:0), EC 2.3.1.51
   H+ + Dodecanoyl-ACP + 1-dodecanoyl-sn-glycerol 3-phosphate => ACP + 1,2-didodecanoyl-sn-glycerol 3-phosphate  (cytosol)

3. 1-tetradecanoyl-sn-glycerol 3-phosphate O-acyltransferase (n-C14:0), EC 2.3.1.51
   H+ + Myristoyl-ACP + 1-tetradecanoyl-sn-glycerol 3-phosphate <=> ACP + 1,2-ditetradecanoyl-sn-glycerol 3-phosphate  (cytosol)

4. 1-tetradec-7-enoyl-sn-glycerol 3-phosphate O-acyltransferase (n-C14:1), EC 2.3.1.51
   Tetradecenoyl-ACP + 1-tetradec-7-enoyl-sn-glycerol 3-phosphate => ACP + 1,2-ditetradec-7-enoyl-sn-glycerol 3-phosphate  (cytosol)

5. 1-hexadecanoyl-sn-glycerol 3-phosphate O-acyltransferase (n-C16:0), EC 2.3.1.51
   Palmitoyl-ACP + 1-hexadecanoyl-sn-glycerol 3-phosphate => ACP + 1,2-dihexadecanoyl-sn-glycerol 3-phosphate  (cytosol)

6. 1-hexadec-7-enoyl-sn-glycerol 3-phosphate O-acyltransferase (n-C16:1), EC 2.3.1.51
   Hexadecenoyl-ACP + 1-hexadec-9-enoyl-sn-glycerol 3-phosphate => ACP + 1,2-dihexadec-9-enoyl-sn-glycerol 3-phosphate  (cytosol)

7. 1-octadecanoyl-sn-glycerol 3-phosphate O-acyltransferase (n-C18:0), EC 2.3.1.51
   H+ + Octadecanoyl-ACP + 1-octadecanoyl-sn-glycerol 3-phosphate => ACP + 1,2-dioctadecanoyl-sn-glycerol 3-phosphate  (cytosol)

8. 1-octadec-7-enoyl-sn-glycerol 3-phosphate O-acyltransferase (n-C18:1), EC 2.3.1.51
   Octadecenoyl-ACP + 1-octadec-11-enoyl-sn-glycerol 3-phosphate => ACP + 1,2-dioctadec-11-enoyl-sn-glycerol 3-phosphate  (cytosol)

9. palmitoyl-1-acylglycerol-3-phosphate O-acyltransferase, EC 2.3.1.51
   Palmitoyl-CoA + 1-hexadecanoyl-sn-glycerol 3-phosphate => CoA + 1,2-dihexadecanoyl-sn-glycerol 3-phosphate  (cytosol)

10. myristoyl-1-acylglycerol-3-phosphate O-acyltransferase, EC 2.3.1.51
   H+ + Myristoyl-CoA + 1-tetradecanoyl-sn-glycerol 3-phosphate => CoA + 1,2-ditetradecanoyl-sn-glycerol 3-phosphate  (cytosol)

11. stearoyl-1-acylglycerol-3-phosphate O-acyltransferase, EC 2.3.1.51
   H+ + strcoa + 1-octadecanoyl-sn-glycerol 3-phosphate => CoA + 1,2-dioctadecanoyl-sn-glycerol 3-phosphate  (cytosol)

12. isoheptadecanoyl-1-acylglycerol-3-phosphate O-acyltransferase, EC 2.3.1.51
   fa11coa + 1-isoheptadecanoyl-sn-glycerol 3-phosphate => H+ + CoA + 1,2-diisoheptadecanoyl-sn-glycerol 3-phosphate  (cytosol)

13. anteisoheptadecanoyl-1-acylglycerol-3-phosphate O-acyltransferase, EC 2.3.1.51
   fa12coa + 1-anteisoheptadecanoyl-sn-glycerol 3-phosphate => H+ + CoA + 1,2-dianteisoheptadecanoyl-sn-glycerol 3-phosphate  (cytosol)

14. isotetradecanoyl-1-acylglycerol-3-phosphate O-acyltransferase, EC 2.3.1.51
   fa1coa + 1-isotetradecanoyl-sn-glycerol 3-phosphate => H+ + CoA + 1,2-diisotetradecanoyl-sn-glycerol 3-phosphate  (cytosol)

15. isopentadecanoyl-1-acylglycerol-3-phosphate O-acyltransferase, EC 2.3.1.51
   fa3coa + 1-isopentadecanoyl-sn-glycerol 3-phosphate => H+ + CoA + 1,2-diisopentadecanoyl-sn-glycerol 3-phosphate  (cytosol)

16. anteisopentadecanoyl-1-acylglycerol-3-phosphate O-acyltransferase, EC 2.3.1.51
   fa4coa + 1-anteisopentadecanoyl-sn-glycerol 3-phosphate => H+ + CoA + 1,2-dianteisopentadecanoyl-sn-glycerol 3-phosphate  (cytosol)

17. isohexadecanoyl-1-acylglycerol-3-phosphate O-acyltransferase, EC 2.3.1.51
   fa6coa + 1-isohexadecanoyl-sn-glycerol 3-phosphate => H+ + CoA + 1,2-diisohexadecanoyl-sn-glycerol 3-phosphate  (cytosol)

Subsystem: anandamide biosynthesis II